Organism: Escherichia coli
Category: Metabolic

## Summary
Phospholipids are membrane components in E. coli. The major phospholipids of E. coli are phosphatidylethanolamine, phosphatidylglycerol and cardiolipin. All phospholipids contain sn-glycerol-3-phosphate esterified with fatty acids at the sn-1 and sn-2 positions. The reaction starts from a glycerone phosphate (dihydroxyacetone phosphate) produced in glycolysis. The glycerone phosphate is transformed to a sn-glycerol 3-phosphate (glycerol 3 phosphate) by NADPH driven glycerol-3-phosphate dehydrogenase. Sn-glycerol 3-phosphate is transformed to a 1-acyl-sn-glycerol 3-phosphate(1-oleyl-2-lyso-phosphatidate , 1-palmitoylglycerol 3-phosphate , 1-stearoyl-sn-glycerol 3-phosphate). This can be achieve by a sn-glycerol-3-phosphate 1-0-acyltransferase that interacts either with a long-chain acyl-CoA or with an acyl-[acp]. The 1-acyl-sn-glycerol 3-phosphate is transformed into a 1,2-diacyl-sn-glycerol 3-phosphate through a 1-acylglycerol-3-phosphate O-acyltransferase. This compound is then converted into a CPD-diacylglycerol through a CTP (phosphatidate cytididyltransferase. CPD-diacylglycerol can be transformed either to a L-1-phosphatidylserine or a L-1-phosphatidylglycerol-phosphate through a phosphatidylserine synthase or a phosphatidylglycerophosphate synthase respectively. The L-1-phosphatidylserine transforms into L-1-phosphatidylethanolamine through a phosphatidylserine decarboxylase, o the other hand L-1-phosphatidylglycerol-phosphate gets transformed into a L-1-phosphatidyl-glycerol through a phosphatidylglycerophosphatase. These 2 products combines produce a cardiolipin and a ethanolamine. The L-1 phosphatidyl-glycerol can also interact with cardiolipin synthase resulting in a glycerol and a cardiolipin.

## References
PMID 26443744

Pathway: Phospholipid Biosynthesis CL(10:0/16:0/16:1(11Z)/24:1(11Z)) (PW756776)